One subsystem of EMBL GEMs Intestinibacter bartlettii DSM 16795, a genome-scale metabolic model of Intestinibacter bartlettii DSM 16795: 9 reactions and 6 genes.
The model file names no subsystems; reactions are grouped by the subsystem or pathway that their identifiers have in BiGG, VMH, KEGG or MetaCyc, so a group may be only a fragment of its pathway.

reaction | equation | compartment | EC | gene rule | PMID
L-alanyl-gamma-L-glutamate peptidase | L-alanine-L-glutamate + H2O => L-Alanine + L-Glutamate | cytosol | 3.4.13.18 | NQ514_RS13175 | -
Murein D,D-endopeptidase (murein4px4px4p) (periplasm) | H2O + Three disacharide linked murein units (tetrapeptide crosslinked tetrapeptide (A2pm->D-ala) & tetrapeptide corsslinked tetrapeptide (A2pm->D-ala)) (middle of chain) => Three disacharide linked murein units (tetrapeptide crosslinked tetrapeptide (A2pm->D-ala), one uncrosslinked tetrapaptide) (middle of chain) | periplasm | - | - | -
Murein lytic transglycosylase (murein4px4p4p) (periplasm) | Three disacharide linked murein units (tetrapeptide crosslinked tetrapeptide (A2pm->D-ala), one uncrosslinked tetrapaptide) (middle of chain) => N-Acetyl-D-glucosamine(anhydrous)N-Acetylmuramyl-tetrapeptide + Two disacharide linked murein units, tetrapeptide corsslinked tetrapeptide (A2pm->D-ala) (middle of chain) | periplasm | - | NQ514_RS05695 or NQ514_RS10530 | -
N-Acetyl-D-glucosamine(anhydrous)N-Acetylmuramyl-tetrapeptide amidase (periplasm) | N-Acetyl-D-glucosamine(anhydrous)N-Acetylmuramyl-tetrapeptide + H2O => L-alanine-D-glutamate-meso-2,6-diaminoheptanedioate-D-alanine + N-Acetyl-D-glucosamine(anhydrous)N-Acetylmuramic acid | periplasm | - | NQ514_RS03630 | -
Murein D,D-endopeptidase (murein4px4p) (periplasm) | H2O + Two disacharide linked murein units, tetrapeptide corsslinked tetrapeptide (A2pm->D-ala) (middle of chain) => Two linked disacharide tetrapeptide murein units (uncrosslinked, middle of chain) | periplasm | - | - | -
Murein lytic transglycosylase (murein4p4p) (periplasm) | Two linked disacharide tetrapeptide murein units (uncrosslinked, middle of chain) => 2 N-Acetyl-D-glucosamine(anhydrous)N-Acetylmuramyl-tetrapeptide | periplasm | - | NQ514_RS05695 or NQ514_RS10530 | -
Murein L,D-endopeptidase (murein5px3p) (periplasm) | H2O + Two disacharide linked murein units, pentapeptide corsslinked tripeptide (A2pm->A2pm) (middle of chain) => Two linked disacharide pentapeptide and tripeptide murein units (uncrosslinked, middle of chain) | periplasm | - | WP_007285229.1 or NQ514_RS06795 | -
Murein lytic transglycosylase (murein4p3p) (periplasm) | Two linked disacharide tetrapeptide and tripeptide murein units (uncrosslinked, middle of chain) => N-Acetyl-D-glucosamine(anhydrous)N-Acetylmuramyl-tripeptide + N-Acetyl-D-glucosamine(anhydrous)N-Acetylmuramyl-tetrapeptide | periplasm | - | NQ514_RS05695 or NQ514_RS10530 | -
N-Acetyl-D-glucosamine(anhydrous)N-Acetylmuramyl-tripeptide amidase (periplasm) | N-Acetyl-D-glucosamine(anhydrous)N-Acetylmuramyl-tripeptide + H2O => L-alanine-D-glutamate-meso-2,6-diaminoheptanedioate + N-Acetyl-D-glucosamine(anhydrous)N-Acetylmuramic acid | periplasm | - | NQ514_RS03630 | -

Subsystem: Murein Recycling